A KEGG organism pathway
Organism: Pseudomonas savastanoi pv. savastanoi (Prokaryotes > Bacteria > other Gammaproteobacteria > Pseudomonas)
Genes are placed on KEGG's reference pathway by orthology. The organism may not use every step.
Only part of this genome's gene assignments is listed here.

## Reactions
gamma-L-Glutamyl-L-cysteine => Glutathione. ATP + gamma-L-Glutamyl-L-cysteine + Glycine <=> ADP + Orthophosphate + Glutathione (R00497, EC 6.3.2.3). Catalysed by glutathione synthase: PSA3335_24855.
Glutathione => Glutathione disulfide. Hydrogen peroxide + 2 Glutathione <=> Glutathione disulfide + 2 H2O (R00274, EC 1.11.1.9). Catalysed by glutathione peroxidase: PSA3335_08805, PSA3335_22040.
Glutathione <=> Cys-Gly + 5-Oxoproline (R11861, EC 4.3.2.7). Catalysed by glutathione-specific gamma-glutamylcyclotransferase: PSA3335_26330.

This pathway is Glutathione metabolism - Pseudomonas savastanoi pv. savastanoi.
KEGG pathway psav00480
Class: Metabolism > Metabolism of other amino acids
